# One carbon pool by folate - Erythrobacter sp. JK5
KEGG pathway eryt00670
Organism: Erythrobacter sp. JK5 (Prokaryotes > Bacteria > Alphaproteobacteria > Erythrobacter)
Derived from the reference map by orthology, which does not show that the pathway is active here.
Class: Metabolism > Metabolism of cofactors and vitamins

C1-unit interconversion, prokaryotes (module M00140, partly present):
(1) Tetrahydrofolate <=> 5,10-Methylenetetrahydrofolate. 5,10-Methylenetetrahydrofolate + Glycine + H2O <=> Tetrahydrofolate + L-Serine (R00945, EC 2.1.2.1). Catalysed by glycine hydroxymethyltransferase: KDC96_05390.
(2) 5,10-Methylenetetrahydrofolate <=> 5,10-Methenyltetrahydrofolate. 5,10-Methylenetetrahydrofolate + NADP+ <=> 5,10-Methenyltetrahydrofolate + NADPH (R01220, EC 1.5.1.5). Catalysed by methylenetetrahydrofolate dehydrogenase (NADP+) / methenyltetrahydrofolate cyclohydrolase: folD (KDC96_11480).
(3) 5,10-Methenyltetrahydrofolate <=> 10-Formyltetrahydrofolate. 5,10-Methenyltetrahydrofolate + H2O <=> 10-Formyltetrahydrofolate + H+ (R01655, EC 3.5.4.9). Catalysed by methylenetetrahydrofolate dehydrogenase (NADP+) / methenyltetrahydrofolate cyclohydrolase: folD.
(4) 10-Formyltetrahydrofolate <=> Tetrahydrofolate. Reaction R00943. No gene is listed for this step.

Methionine degradation (module M00035, partly present):
(1) L-Methionine => S-Adenosyl-L-methionine. Orthophosphate + Diphosphate + S-Adenosyl-L-methionine <=> ATP + L-Methionine + H2O (R00177, EC 2.5.1.6). Catalysed by S-adenosylmethionine synthetase: metK (KDC96_14490).
(2) S-Adenosyl-L-methionine => S-Adenosyl-L-homocysteine. S-Adenosyl-L-methionine + DNA cytosine <=> S-Adenosyl-L-homocysteine + 5-Methylcytosine in DNA (R04858, EC 2.1.1.37). Catalysed by DNA (cytosine-5)-methyltransferase 1: KDC96_11545.
(3) S-Adenosyl-L-homocysteine => L-Homocysteine. S-Adenosyl-L-homocysteine + H2O <=> Adenosine + L-Homocysteine (R00192, EC 3.13.2.1). Catalysed by adenosylhomocysteinase: KDC96_06020.
(4) L-Serine + L-Homocysteine => L-Cystathionine. Reaction R01290. No gene is listed for this step.

Further reactions:
  5-Methyltetrahydrofolate <=> Tetrahydrofolate. 5-Methyltetrahydrofolate + L-Homocysteine <=> Tetrahydrofolate + L-Methionine (R00946, EC 2.1.1.13). Catalysed by 5-methyltetrahydrofolate--homocysteine methyltransferase: KDC96_16175, metH (KDC96_16180).
  Tetrahydrofolate <=> 5,10-Methylenetetrahydrofolate. [Protein]-S8-aminomethyldihydrolipoyllysine + Tetrahydrofolate <=> Dihydrolipoylprotein + 5,10-Methylenetetrahydrofolate + Ammonia (R04125, EC 2.1.2.10). Catalysed by glycine cleavage system T protein (aminomethyltransferase): gcvT (KDC96_16195).
  5,10-Methylenetetrahydrofolate <=> Dihydrofolate. dUMP + 5,10-Methylenetetrahydrofolate <=> Dihydrofolate + dTMP (R02101, EC 2.1.1.45). Catalysed by thymidylate synthase: thyA (KDC96_05875).
  Dihydrofolate <=> Tetrahydrofolate. Tetrahydrofolate + NAD+ <=> Dihydrofolate + NADH + H+ (R00936, EC 1.5.1.3). Catalysed by dihydrofolate reductase: KDC96_13585.
  Dihydrofolate <=> Tetrahydrofolate. Tetrahydrofolate + NADP+ <=> Dihydrofolate + NADPH + H+ (R00939, EC 1.5.1.3). Catalysed by dihydrofolate reductase: KDC96_13585.
  5,10-Methylenetetrahydrofolate => 5-Methyltetrahydrofolate. 5-Methyltetrahydrofolate + NAD+ <=> 5,10-Methylenetetrahydrofolate + NADH + H+ (R07168, EC 1.5.1.54). Catalysed by methylenetetrahydrofolate reductase (NADH): metF (KDC96_16170).
  5,10-Methenyltetrahydrofolate => Folinic acid. Folinic acid <=> 5,10-Methenyltetrahydrofolate + H2O (R02300, EC 2.1.2.10). Catalysed by glycine cleavage system T protein (aminomethyltransferase): gcvT.
  Folinic acid => 5,10-Methenyltetrahydrofolate. ATP + Folinic acid + H+ <=> ADP + Orthophosphate + 5,10-Methenyltetrahydrofolate (R02301, EC 6.3.3.2). Catalysed by 5-formyltetrahydrofolate cyclo-ligase: KDC96_05845.
  5,10-Methenyltetrahydrofolate => Tetrahydrofolate. 5'-Phosphoribosylglycinamide + 5,10-Methenyltetrahydrofolate + H2O <=> 5'-Phosphoribosyl-N-formylglycinamide + Tetrahydrofolate (R04326, EC 2.1.2.2). Catalysed by phosphoribosylglycinamide formyltransferase 1: KDC96_02170.
  10-Formyltetrahydrofolate => Tetrahydrofolate. 10-Formyltetrahydrofolate + H2O <=> Formate + Tetrahydrofolate (R00944, EC 3.5.1.10). Catalysed by formyltetrahydrofolate deformylase: purU (KDC96_14730).
  10-Formyltetrahydrofolate <=> Tetrahydrofolate. 10-Formyltetrahydrofolate + 5'-Phosphoribosylglycinamide <=> Tetrahydrofolate + 5'-Phosphoribosyl-N-formylglycinamide (R04325, EC 2.1.2.2). Catalysed by phosphoribosylglycinamide formyltransferase 1: KDC96_02170.
  Folate => Tetrahydrofolate. Tetrahydrofolate + 2 NAD+ <=> Folate + 2 NADH + 2 H+ (R00937, EC 1.5.1.3). Catalysed by dihydrofolate reductase: KDC96_13585.
  Folate => Tetrahydrofolate. Tetrahydrofolate + 2 NADP+ <=> Folate + 2 NADPH + 2 H+ (R00940, EC 1.5.1.3). Catalysed by dihydrofolate reductase: KDC96_13585.
  Folate <=> Dihydrofolate. Dihydrofolate + NAD+ <=> Folate + NADH + H+ (R02235, EC 1.5.1.3). Catalysed by dihydrofolate reductase: KDC96_13585.
  Folate <=> Dihydrofolate. Dihydrofolate + NADP+ <=> Folate + NADPH + H+ (R02236, EC 1.5.1.3). Catalysed by dihydrofolate reductase: KDC96_13585.

Other genes on the map:
  gcvPA (KDC96_16205): (GenBank) aminomethyl-transferring glycine dehydrogenase subunit GcvPA [K00282; EC 1.4.4.2]
  gcvPB (KDC96_16210): (GenBank) aminomethyl-transferring glycine dehydrogenase subunit GcvPB [K00283; EC 1.4.4.2]
  lpdA (KDC96_03090): (GenBank) dihydrolipoyl dehydrogenase [K00382; EC 1.8.1.4]
  gcvH (KDC96_16200): (GenBank) glycine cleavage system protein GcvH [K02437]

Modules complete in this genome:
  Tetrahydrofolate biosynthesis, GTP => THF (M00126)
  Glycine cleavage system (M00621)
